ATP-driven transport in an organism or community that the file does not name
Subsystem of P3_B12 (Mvgnu/glyclact), a genome-scale metabolic model of an organism or community that the file does not name. It holds 11 reactions and 9 genes.
The model file names no subsystems; reactions are grouped by the subsystem or pathway that their identifiers have in BiGG, VMH, KEGG or MetaCyc, so a group may be only a fragment of its pathway.

1. L-arginine transport via ABC system, EC 3.6.3.21
   L-Arginine [extracellular space] + ATP [cytosol] + H2O [cytosol] → ADP [cytosol] + L-Arginine [cytosol] + H+ [cytosol] + Phosphate [cytosol]
   Genes: FGFGBCHD_00011 or FGFGBCHD_00781 or (FGFGBCHD_01055 and FGFGBCHD_01056 and FGFGBCHD_01851)
   Rhea 29879, 29880; MetaNetX MNXR95952

2. L-asparagine transport via ABC system
   L-Asparagine [extracellular space] + ATP [cytosol] + H2O [cytosol] → ADP [cytosol] + L-Asparagine [cytosol] + H+ [cytosol] + Phosphate [cytosol]
   Genes: FGFGBCHD_00011 or FGFGBCHD_00781
   MetaNetX MNXR96065

3. Glycine transport via ABC system
   ATP [cytosol] + Glycine [extracellular space] + H2O [cytosol] → ADP [cytosol] + Glycine [cytosol] + H+ [cytosol] + Phosphate [cytosol]
   Genes: FGFGBCHD_00011 or FGFGBCHD_00781
   MetaNetX MNXR100367

4. L-lysine transport via ABC system, EC 3.6.3.21
   ATP [cytosol] + H2O [cytosol] + L-Lysine [extracellular space] → ADP [cytosol] + H+ [cytosol] + L-Lysine [cytosol] + Phosphate [cytosol]
   Genes: FGFGBCHD_00011 or FGFGBCHD_00781
   Rhea 29887, 29888; MetaNetX MNXR101265

5. NAabc
   ATP [cytosol] + H2O [cytosol] + Sodium [extracellular space] → ADP [cytosol] + H+ [cytosol] + Sodium [cytosol] + Phosphate [cytosol]
   Genes: FGFGBCHD_01359 or FGFGBCHD_01862

6. NO3abc
   ATP [cytosol] + H2O [cytosol] + Nitrate [extracellular space] → ADP [cytosol] + H+ [cytosol] + Nitrate [cytosol] + Phosphate [cytosol]
   Genes: FGFGBCHD_00951

7. PHEabc
   ATP [cytosol] + H2O [cytosol] + L-Phenylalanine [extracellular space] → ADP [cytosol] + H+ [cytosol] + L-Phenylalanine [cytosol] + Phosphate [cytosol]
   Genes: FGFGBCHD_00011 or FGFGBCHD_00781

8. L-serine transport via ABC system
   ATP [cytosol] + H2O [cytosol] + L-Serine [extracellular space] → ADP [cytosol] + H+ [cytosol] + Phosphate [cytosol] + L-Serine [cytosol]
   Genes: FGFGBCHD_00011 or FGFGBCHD_00781
   MetaNetX MNXR104351

9. L-threonine transport via ABC system
   ATP [cytosol] + H2O [cytosol] + L-Threonine [extracellular space] → ADP [cytosol] + H+ [cytosol] + Phosphate [cytosol] + L-Threonine [cytosol]
   Genes: FGFGBCHD_00011 or FGFGBCHD_00056 or FGFGBCHD_00781
   MetaNetX MNXR104849

10. TRPabc
   ATP [cytosol] + H2O [cytosol] + L-Tryptophan [extracellular space] → ADP [cytosol] + H+ [cytosol] + Phosphate [cytosol] + L-Tryptophan [cytosol]
   Genes: FGFGBCHD_00011 or FGFGBCHD_00781

11. TYRabc
   ATP [cytosol] + H2O [cytosol] + L-Tyrosine [extracellular space] → ADP [cytosol] + H+ [cytosol] + Phosphate [cytosol] + L-Tyrosine [cytosol]
   Genes: FGFGBCHD_00011 or FGFGBCHD_00781

Genes: FGFGBCHD_00011, FGFGBCHD_00781, FGFGBCHD_01055, FGFGBCHD_01056, FGFGBCHD_01851, FGFGBCHD_01359, FGFGBCHD_01862, FGFGBCHD_00951, FGFGBCHD_00056